Methanogenesis in an organism or community that the file does not name
Subsystem of M_barkeri_model_iMG746_trimmed_nocaps (PhysiCelldFBA/pcdfba-release-runs), a genome-scale metabolic model of an organism or community that the file does not name. It holds 21 reactions and 113 genes.

1. acetate kinase (ACKr), EC 2.7.2.1, 2.7.2.15
   Acetate + ATP <-> Acetyl-phosphate + ADP  (cytoplasm)
   Genes: Mbar_A1820

2. phosphotransacetylase (PTAr), EC 2.3.1.8
   Acetyl-CoA + Phosphate <-> Acetyl-phosphate + Coenzyme-A  (cytoplasm)
   Genes: Mbar_A1821

3. carbon monoxide dehydrogenase acetyl CoA synthase (CODHr)
   Acetyl-CoA + 2 ferredoxin-oxidized-24Fe-4S + H2O + tetrahydrosarcinapterin <-> CO2 + Coenzyme-A + 2 ferredoxin-reduced-24Fe-4S + 2 H + N5-methyl-tetrahydrosarcinapterin  (cytoplasm)
   Genes: (Mbar_A0204 or Mbar_A0434) and (Mbar_A0203 or Mbar_A0433) and (Mbar_A0202 or Mbar_A0432) and (Mbar_A0200 or Mbar_A0430) and (Mbar_A0199 or Mbar_A0429) and (Mbar_A3525 or Mbar_A3717) and Mbar_A3526

4. Ech Hydrogenase (ECHH_20)
   2 ferredoxin-reduced-24Fe-4S [cytoplasm] + 4 H [cytoplasm] <-> 2 ferredoxin-oxidized-24Fe-4S [cytoplasm] + H2 [cytoplasm] + 2 H [extracellular]
   Genes: Mbar_A0152 and Mbar_A0151 and (Mbar_A0150 or Mbar_A2455) and Mbar_A0149 and Mbar_A0148 and Mbar_A0147

5. formylmethanofuran dehydrogenase b (FMFD_b_)
   CO2 + 2 ferredoxin-reduced-24Fe-4S + H + methanofuran-b <-> 2 ferredoxin-oxidized-24Fe-4S + formylmethanofuran-b + H2O  (cytoplasm)
   Genes: Mbar_A1287 and Mbar_A1288 and Mbar_A1289 and Mbar_A1290 and Mbar_A1291 and Mbar_A1292 and Mbar_A2923 and (Mbar_A2922 or Mbar_A1763 or Mbar_A1560) and Mbar_A1762 and Mbar_A2588 and Mbar_A2921 and Mbar_A0795

6. formylmethanofuranH4SPT N formyltransferase b (FMFTSPFT_b_)
   formylmethanofuran-b + tetrahydrosarcinapterin + H <-> formyltetrahydrosarcinapterin + methanofuran-b  (cytoplasm)
   Genes: Mbar_A0980

7. Methenyl H4SPt cyclohydrolase (MTSPC)
   formyltetrahydrosarcinapterin + H <-> H2O + methenyl-tetrahydrosarcinapterin  (cytoplasm)
   Genes: Mbar_A2233

8. coenzyme F420 dependent N 5 N 10 methenyltetrahydrosarcinapterin dehydrogenase (F4MTSPD)
   coenzyme-ferredoxin-420-2-reduced + methenyl-tetrahydrosarcinapterin <-> coenzyme-ferredoxin-420-2-oxidized + 2 H + N5-N10-methylene-5-6-7-8-tetrahydrosarcinapterin  (cytoplasm)
   Genes: Mbar_A1095

9. coenzyme F420 dependent N 5 N 10 methenyltetrahydrosarcinapterin reductase (F4MTSPR)
   coenzyme-ferredoxin-420-2-reduced + N5-N10-methylene-5-6-7-8-tetrahydrosarcinapterin <-> coenzyme-ferredoxin-420-2-oxidized + H + N5-methyl-tetrahydrosarcinapterin  (cytoplasm)
   Genes: Mbar_A0254

10. F420 Reducing Hydrogenase (F4RH)
   coenzyme-ferredoxin-420-2-reduced <-> coenzyme-ferredoxin-420-2-oxidized + H2 + H  (cytoplasm)
   Genes: Mbar_A0452 and Mbar_A0449 and Mbar_A0451 and Mbar_A0450

11. Cytosolic Heterodisulphide reductase (HDRABC)
   coenzyme-ferredoxin-420-2-oxidized + 4 ferredoxin-reduced-24Fe-4S + 5 H + heterodisulfide -> coenzyme-b + coenzyme-m + coenzyme-ferredoxin-420-2-reduced + 4 ferredoxin-oxidized-24Fe-4S  (cytoplasm)
   Genes: (Mbar_A1952 or Mbar_A2589) and (Mbar_A1954 or Mbar_A0639) and (Mbar_A1953 or Mbar_A0640) and Mbar_A2588

12. Methyl coenzyme M reductase (MCR)
   coenzyme-b + methylcoenzyme-m -> methane + heterodisulfide  (cytoplasm)
   Genes: Mbar_A0893 and Mbar_A0894 and Mbar_A0895 and Mbar_A0896 and Mbar_A0897

13. Heterodisulphide reductase (HDR)
   2 H [cytoplasm] + heterodisulfide [cytoplasm] + methanophenazine-reduced [cytoplasm] -> coenzyme-b [cytoplasm] + coenzyme-m [cytoplasm] + 2 H [extracellular] + methanophenazine-oxidized [cytoplasm]
   Genes: Mbar_A1599 and Mbar_A1598

14. Co-methyl-Co-5-hydroxybenzimidazolylcob(I)amide: coenzyme M methyltransferase (CM5HBCMT)
   coenzyme-m + Co-Methyl-Co-5-hydroxybenzimidazolylcobamide -> H + methylcoenzyme-m + 5-Hydroxybenzimidazolylcob(I)amide reduced coblat  (cytoplasm)
   Genes: Mbar_A1054 or Mbar_A3639 or Mbar_A0841 or Mbar_A1688 or Mbar_A1258 or Mbar_A0410 or Mbar_A1713 or Mbar_A2073 or Mbar_A3585

15. Methyl-H4SPT: coenzyme M methyltransferase (MTSPCMMT)
   H [cytoplasm] + N5-methyl-tetrahydrosarcinapterin [cytoplasm] + 2 Sodium [cytoplasm] + 5-Hydroxybenzimidazolylcob(I)amide reduced coblat [cytoplasm] <-> tetrahydrosarcinapterin [cytoplasm] + 2 Sodium [extracellular] + Co-Methyl-Co-5-hydroxybenzimidazolylcobamide [cytoplasm]
   Genes: (Mbar_A1258 or Mbar_A0410 or Mbar_A1713 or Mbar_A2073) and Mbar_A1259 and Mbar_A1260 and Mbar_A1261 and Mbar_A1262 and Mbar_A1257 and Mbar_A1256 and (Mbar_A1255 or Mbar_A2072)

16. N5,N10-methylene-5,6,7,8-tetrahydromethanopterin synthesis (formaldehyde) (FAE)
   Formaldehyde + tetrahydrosarcinapterin -> H2O + N5-N10-methylene-5-6-7-8-tetrahydrosarcinapterin  (cytoplasm)
   Genes: Mbar_A2060

17. methanol:5-hydroxybenzimidazolylcobamide Co-methyltransferase (MCMMT), EC 2.1.1.246, 2.1.1.90
   H + Methanol + 5-Hydroxybenzimidazolylcob(I)amide reduced coblat -> H2O + Co-Methyl-Co-5-hydroxybenzimidazolylcobamide  (cytoplasm)
   Genes: (Mbar_A0741 or Mbar_A1064 or Mbar_A3638) and (Mbar_A0740 or Mbar_A1063 or Mbar_A3637) and (Mbar_A1054 or Mbar_A3639)

18. F420 Deydrogenase (F4D)
   coenzyme-ferredoxin-420-2-reduced [cytoplasm] + H [cytoplasm] + methanophenazine-oxidized [cytoplasm] -> coenzyme-ferredoxin-420-2-oxidized [cytoplasm] + 2 H [extracellular] + methanophenazine-reduced [cytoplasm]
   Genes: Mbar_A3412 and Mbar_A3411 and Mbar_A3410 and Mbar_A3409 and Mbar_A0255 and Mbar_A3408 and Mbar_A3407 and Mbar_A3406 and Mbar_A3405 and Mbar_A3404 and Mbar_A3403 and Mbar_A3402 and Mbar_A3401 and Mbar_A3400

19. F420 nonreducing Hydrogenase (F4NH)
   H2 [extracellular] + 2 H [cytoplasm] + methanophenazine-oxidized [cytoplasm] <-> 2 H [extracellular] + methanophenazine-reduced [cytoplasm]
   Genes: (Mbar_A1839 or Mbar_A1845) and (Mbar_A1841 or Mbar_A1847) and (Mbar_A1840 or Mbar_A1846)

20. ATP synthase four protons for one ATP (ATPS4r), EC 3.6.3.14
   ADP [cytoplasm] + 4 H [extracellular] + Phosphate [cytoplasm] <-> ATP [cytoplasm] + H2O [cytoplasm] + 3 H [cytoplasm]
   Genes: Mbar_A0384 and Mbar_A0385 and Mbar_A0389 and (Mbar_A0391 or Mbar_A0379) and Mbar_A0386 and (Mbar_A0378 or Mbar_A0390) and Mbar_A0387 and Mbar_A0392 and Mbar_A0388

21. alcohol dehydrogenase (methanol) (ALCD1y)
   Methanol + Nicotinamide-adenine-dinucleotide-phosphate <-> Formaldehyde + H + Nicotinamide-adenine-dinucleotide-phosphate--reduced  (cytoplasm)
   Genes: Mbar_A0771

Genes: Mbar_A1820, Mbar_A0384, Mbar_A0385, Mbar_A0389, Mbar_A0391, Mbar_A0379, Mbar_A0386, Mbar_A0378, Mbar_A0390, Mbar_A0387, Mbar_A0392, Mbar_A0388, Mbar_A0204, Mbar_A0434, Mbar_A0203, Mbar_A0433, Mbar_A0202, Mbar_A0432, Mbar_A0200, Mbar_A0430, Mbar_A0199, Mbar_A0429, Mbar_A3525, Mbar_A3717, Mbar_A3526, Mbar_A0152, Mbar_A0151, Mbar_A0150, Mbar_A2455, Mbar_A0149, Mbar_A0148, Mbar_A0147, Mbar_A3412, Mbar_A3411, Mbar_A3410, Mbar_A3409, Mbar_A0255, Mbar_A3408, Mbar_A3407, Mbar_A3406, Mbar_A3405, Mbar_A3404, Mbar_A3403, Mbar_A3402, Mbar_A3401, Mbar_A3400, Mbar_A1095, Mbar_A0254, Mbar_A1839, Mbar_A1845, Mbar_A1841, Mbar_A1847, Mbar_A1840, Mbar_A1846, Mbar_A0452, Mbar_A0449, Mbar_A0451, Mbar_A0450, Mbar_A1287, Mbar_A1288, Mbar_A1289, Mbar_A1290, Mbar_A1291, Mbar_A1292, Mbar_A2923, Mbar_A2922, Mbar_A1763, Mbar_A1560, Mbar_A1762, Mbar_A2588, Mbar_A2921, Mbar_A0795, Mbar_A0980, Mbar_A1599, Mbar_A1598, Mbar_A0893, Mbar_A0894, Mbar_A0895, Mbar_A0896, Mbar_A0897, Mbar_A2233, Mbar_A1821, Mbar_A0771, Mbar_A1258, Mbar_A0410, Mbar_A1713, Mbar_A2073, Mbar_A1259, Mbar_A1260, Mbar_A1261, Mbar_A1262, Mbar_A1257, Mbar_A1256, Mbar_A1255, Mbar_A2072, Mbar_A0741, Mbar_A1064, Mbar_A3638, Mbar_A0740, Mbar_A1063, Mbar_A3637, Mbar_A1054, Mbar_A3639, Mbar_A0841, Mbar_A1688, Mbar_A3585, Mbar_A2060, Mbar_A1952, Mbar_A2589, Mbar_A1954, Mbar_A0639, Mbar_A1953, Mbar_A0640